Pathway: Polyketide sugar unit biosynthesis - Aureimonas sp. AU20
KEGG pathway aua00523
Organism: Aureimonas sp. AU20 (Prokaryotes > Bacteria > Alphaproteobacteria > Aureimonas)
The steps and any description are KEGG's general ones. This genome's genes are matched to them by orthology.
Class: Metabolism > Metabolism of terpenoids and polyketides

[dTDP-L-Rha biosynthesis, Glc-1P => dTDP-L-Rha (module M00793, complete in this genome)]
1) D-Glucose 1-phosphate => dTDP-glucose. dTTP + D-Glucose 1-phosphate <=> Diphosphate + dTDP-glucose (R02328, EC 2.7.7.24). Catalysed by glucose-1-phosphate thymidylyltransferase: M673_14020.
2) dTDP-glucose => dTDP-4-oxo-6-deoxy-D-glucose. dTDP-glucose <=> dTDP-4-oxo-6-deoxy-D-glucose + H2O (R06513, EC 4.2.1.46). Catalysed by dTDP-glucose 4,6-dehydratase: M673_14010.
3) dTDP-4-oxo-6-deoxy-D-glucose <=> dTDP-4-dehydro-beta-L-rhamnose (R06514, EC 5.1.3.13). Catalysed by dTDP-4-dehydrorhamnose 3,5-epimerase: M673_14015.
4) dTDP-4-dehydro-beta-L-rhamnose => dTDP-L-rhamnose. dTDP-L-rhamnose + NADP+ <=> dTDP-4-dehydro-beta-L-rhamnose + NADPH + H+ (R02777, EC 1.1.1.133). Catalysed by dTDP-4-dehydrorhamnose reductase: M673_14005.

[Further reactions]
- dTDP-6-deoxy-beta-L-talose <=> dTDP-L-rhamnose (R10279, EC 5.1.3.25). Catalysed by dTDP-L-rhamnose 4-epimerase: M673_17415.

[Modules complete in this genome]
- dTDP-L-Rha biosynthesis, Glc-1P => dTDP-L-Rha (M00793)
